Exchange and demand reactions in Saccharomyces cerevisiae S288C (part 1 of 4)
Subsystem of pcSecYeast_NG (edkerk/pcSecYeastSpecies), a genome-scale metabolic model of Saccharomyces cerevisiae S288C. It holds 6714 reactions.

Boundary reactions, extracellular, leaves the system: (1->3)-beta-D-glucan; (R)-carnitine; (R)-lactate; (R)-mevalonate; (R)-pantothenate; (R,R)-2,3-butanediol; (S)-3-methyl-2-oxopentanoate; (S)-lactate; (S)-malate; 1-(sn-glycero-3-phospho)-1D-myo-inositol; 1-acylglycerophosphocholine; 2'-deoxyadenosine; 2'-deoxyguanosine; 2'-deoxyinosine; 2'-deoxyuridine; 2-isopropylmalate; 2-methylbutanal; 2-methylbutanol; 2-methylbutyl acetate; 2-oxoglutarate; 2-phenylethanol; 3-methylbutanal; 4-aminobenzoate; 5-aminolevulinate; 5-formyltetrahydrofolic acid; 7,8-diaminononanoate; 8-amino-7-oxononanoate; 9H-xanthine; acetaldehyde; acetate; adenine; adenosine 3',5'-bismonophosphate; adenosine; allantoate; allantoin; trehalose; alpha-D-glucosamine 6-phosphate; biotin; carbon dioxide; choline; citrate; cytidine; cytosine; D-arabinose; D-fructose; D-galactose; D-galacturonate; D-glucitol; D-mannose; D-ribose; D-xylose; decanoate; deoxycytidine; dTTP; episterol; ergosterol; ethanol; ethanolamine; ethyl acetate; fecosterol; FMN; folate; formate; fumarate; gamma-aminobutyrate; glutathione disulfide; glutathione; glycerol; L-glycine; glycolaldehyde; glyoxylate; guanine; guanosine; hexadecanal; hypoxanthine; indol-3-ylacetaldehyde; inosine; isoamyl acetate; isoamylol; isobutanol; isobutyl acetate; isobutyraldehyde; L-alanine; L-arabinitol; L-arabinose; L-arginine; L-asparagine; L-aspartate; L-cysteine; L-glucitol; L-glutamate; L-glutamine; L-histidine; L-homoserine; L-isoleucine; L-leucine; L-lysine; L-methionine; L-phenylalanine; L-proline; L-serine; L-sorbose; L-threonine; L-tryptophan; L-tyrosine; L-valine; lanosterol; laurate; maltose; myo-inositol; N,N'-diformyldityrosine; nicotinate; NMN; octanoate; ornithine; oxaloacetate; palmitate; palmitoleate; pectin; phenethyl acetate; phenylacetaldehyde; putrescine; pyridoxine; pyruvate; riboflavin; S-adenosyl-L-methionine; S-methyl-L-methionine; sn-glycero-3-phosphocholine; spermidine; spermine; stearate; succinate; sucrose; sulphite; taurine; TDP; thiamine; TMP; thymidine; tryptophol; uracil; urea; uridine; xanthosine; xylitol; zymosterol; 14-demethyllanosterol; ergosta-5,7,22,24(28)-tetraen-3beta-ol; butyrate; hexanoate.

Boundary reactions, extracellular, leaves the system: oleate; myristate; raffinose; melibiose; cysteamine; methanol; Ala-Gly; 3-oxalomalate(3-); 6-O-alpha-D-glucopyranosyl-D-fructofuranose; 5-dehydro-D-gluconate; D-tagatose; turanose; D-glucose 6-phosphate; alpha-maltotriose; D-glucose 1-phosphate; methyl alpha-D-glucopyranoside; D-Glucosamine; glycerone; Ala-Gln; Ala-Leu; Gly-Gln; Ala-His; Gly-Asn; Ala-Glu; Gly-Met; Ala-Asp; Gly-Glu; Ala-Thr; Met-Ala; L-citrulline; 2-aminobutanoate; choline phosphate; glycerol 1-phosphate; 2-phospho-D-glyceric acid; GMP; 3-phospho-serine; O-phosphonatooxy-D-serine(2-); diphosphate; triphosphate; phosphoenolpyruvate; N(omega)-phospho-L-arginine; carbamoyl phosphate; O-phosphoethanolamine; cysteamine S-phosphate; guanosine 2'-monophosphate; glycerol 2-phosphate(2-); 3'-GMP; 2-phosphoglycolate; 6-phospho-D-gluconate; D-mannose 6-phosphate; 2',3'-cyclic GMP; O(4)-phospho-L-tyrosine; O-phospho-L-threonine; 3-phosphonato-D-glycerate(3-); adenosine 2'-phosphate; 3'-AMP; 2',3'-cyclic AMP; D-mannose 1-phosphate; AMP; N(alpha)-acetyl-L-methionine; L-Methionine S-oxide; 3-sulfino-L-alanine; N-acetyl-L-cysteine; L-cysteate; 2-hydroxyethane-1-sulfonate; acetoacetate; N-acetyl-L-glutamate; UMP; CMP; thymidine 5'-monophosphate; thymidine 3'-monophosphate; cytidine 2'-phosphate; uridine 2'-phosphate; 3'-UMP; 2',3'-cyclic CMP; 2',3'-cyclic UMP.

Boundary reactions, extracellular, both ways: ammonium; D-glucose; H+; iron(2+); oxygen; phosphate; potassium; sodium; sulphate; H2O; chloride; Cu2(+); Mn(2+); Zn(2+); Mg(2+); Ca(2+).

Boundary reactions, extracellular, closed by default: bicarbonate.

Boundary reactions, cytoplasm, leaves the system: biomass; 5''-deoxyadenosine; r_0001_1_complex; r_0001_2_complex; r_0001_3_complex; r_0001_4_complex; r_0002_1_complex; r_0002_2_complex; r_0003_fwd_complex; r_0003_rvs_complex; r_0004_1_complex; r_0004_2_complex; r_0005_1_complex; r_0005_2_complex; r_0005_3_complex; r_0006_1_complex; r_0006_2_complex; r_0007_complex; r_0012_fwd_complex; r_0012_rvs_complex; r_0013_complex; r_0014_complex; r_0015_complex; r_0016_1_complex; r_0016_2_complex; r_0017_complex; r_0018_1_fwd_complex; r_0018_1_rvs_complex; r_0018_2_fwd_complex; r_0018_2_rvs_complex; r_0018_3_fwd_complex; r_0018_3_rvs_complex; r_0019_complex; r_0020_1_complex; r_0020_2_complex; r_0021_complex; r_0022_complex; r_0023_fwd_complex; r_0023_rvs_complex; r_0024_1_complex; r_0024_2_complex; r_0025_complex; r_0026_1_complex; r_0026_2_complex; r_0026_3_complex; r_0026_4_complex; r_0027_fwd_complex; r_0027_rvs_complex; r_0028_complex; r_0029_complex; r_0030_complex; r_0032_complex; r_0033_1_complex; r_0033_2_complex; r_0034_complex; r_0035_complex; r_0036_complex; r_0037_complex; r_0038_complex; r_0039_complex; r_0040_complex; r_0041_complex; r_0042_1_complex; r_0042_2_complex; r_0043_1_complex; r_0043_2_complex; r_0044_complex; r_0045_complex; r_0057_complex; r_0058_complex; r_0059_complex; r_0060_fwd_complex; r_0060_rvs_complex; r_0061_complex; r_0062_1_complex; r_0062_2_complex; r_0062_3_complex; r_0063_complex; r_0064_1_complex; r_0064_2_complex; r_0064_3_complex; r_0064_4_complex; r_0065_complex; r_0066_complex; r_0067_complex; r_0068_complex; r_0069_complex; r_0072_complex; r_0073_1_fwd_complex; r_0073_1_rvs_complex; r_0073_2_fwd_complex; r_0073_2_rvs_complex; r_0074_complex; r_0075_complex; r_0076_1_complex; r_0076_2_complex; r_0077_complex; r_0078_1_complex; r_0078_2_complex; r_0079_complex; r_0080_1_complex; r_0080_2_complex; r_0081_complex; r_0082_complex; r_0083_complex; r_0084_complex; r_0085_complex; r_0086_complex; r_0087_fwd_complex; r_0087_rvs_complex; r_0088_fwd_complex; r_0088_rvs_complex; r_0089_fwd_complex; r_0089_rvs_complex; r_0090_1_complex; r_0090_2_complex; r_0091_1_complex; r_0091_2_complex; r_0092_1_fwd_complex; r_0092_1_rvs_complex; r_0092_2_fwd_complex; r_0092_2_rvs_complex; r_0093_complex; r_0095_1_complex; r_0095_2_complex; r_0095_3_complex; r_0096_complex; r_0097_1_complex; r_0097_2_complex; r_0099_fwd_complex; r_0099_rvs_complex; r_0100_complex; r_0101_complex; r_0102_complex; r_0103_fwd_complex; r_0103_rvs_complex; r_0104_fwd_complex; r_0104_rvs_complex; r_0105_complex; r_0106_complex; r_0107_complex; r_0108_complex; r_0109_complex; r_0111_complex; r_0112_1_complex; r_0112_2_complex; r_0113_complex; r_0114_complex; r_0115_complex; r_0116_1_complex.

Boundary reactions, cytoplasm, leaves the system: r_0116_2_complex; r_0116_3_complex; r_0116_4_complex; r_0117_fwd_complex; r_0117_rvs_complex; r_0118_complex; r_0119_complex; r_0120_complex; r_0121_complex; r_0122_complex; r_0123_complex; r_0124_complex; r_0125_complex; r_0126_fwd_complex; r_0126_rvs_complex; r_0127_1_fwd_complex; r_0127_1_rvs_complex; r_0127_2_fwd_complex; r_0127_2_rvs_complex; r_0128_fwd_complex; r_0128_rvs_complex; r_0129_fwd_complex; r_0129_rvs_complex; r_0130_fwd_complex; r_0130_rvs_complex; r_0131_fwd_complex; r_0131_rvs_complex; r_0132_1_fwd_complex; r_0132_1_rvs_complex; r_0132_2_fwd_complex; r_0132_2_rvs_complex; r_0133_fwd_complex; r_0133_rvs_complex; r_0134_fwd_complex; r_0134_rvs_complex; r_0135_fwd_complex; r_0135_rvs_complex; r_0137_fwd_complex; r_0137_rvs_complex; r_0138_complex; r_0139_1_complex; r_0139_2_complex; r_0140_complex; r_0142_complex; r_0143_complex; r_0144_complex; r_0145_complex; r_0146_fwd_complex; r_0146_rvs_complex; r_0147_complex; r_0148_1_complex; r_0148_2_complex; r_0149_complex; r_0150_fwd_complex; r_0150_rvs_complex; r_0151_complex; r_0152_fwd_complex; r_0152_rvs_complex; r_0153_complex; r_0154_complex; r_0155_complex; r_0156_complex; r_0157_complex; r_0158_1_complex; r_0158_2_complex; r_0159_1_complex; r_0159_2_complex; r_0160_1_complex; r_0160_2_complex; r_0161_1_complex; r_0161_2_complex; r_0162_1_complex; r_0162_2_complex; r_0163_complex; r_0164_1_complex; r_0164_2_complex; r_0165_1_complex; r_0165_2_complex; r_0166_1_complex; r_0166_2_complex; r_0166_3_complex; r_0167_1_complex; r_0167_2_complex; r_0168_1_complex; r_0168_2_complex; r_0168_3_complex; r_0169_1_complex; r_0169_2_complex; r_0169_3_complex; r_0170_1_complex; r_0170_2_complex; r_0171_1_complex; r_0171_2_complex; r_0172_1_complex; r_0172_2_complex; r_0172_3_complex; r_0173_complex; r_0174_complex; r_0175_1_complex; r_0175_2_complex; r_0176_complex; r_0177_complex; r_0178_1_complex; r_0178_2_complex; r_0179_1_complex; r_0179_2_complex; r_0179_3_complex; r_0180_1_complex; r_0180_2_complex; r_0181_1_complex; r_0181_2_complex; r_0182_1_complex; r_0182_2_complex; r_0182_3_complex; r_0183_1_complex; r_0183_2_complex; r_0184_1_complex; r_0184_2_complex; r_0185_1_complex; r_0185_2_complex; r_0186_1_complex; r_0186_2_complex; r_0186_3_complex; r_0187_1_complex; r_0187_2_complex; r_0188_complex; r_0189_fwd_complex; r_0189_rvs_complex; r_0190_fwd_complex; r_0190_rvs_complex; r_0191_complex; r_0192_1_complex; r_0192_2_complex; r_0192_3_complex; r_0192_4_complex; r_0192_5_complex; r_0192_6_complex; r_0192_7_complex; r_0192_8_complex; r_0193_1_complex; r_0193_2_complex; r_0194_complex; r_0195_1_complex; r_0195_2_complex; r_0198_1_complex; r_0198_2_complex; r_0198_3_complex; r_0198_4_complex; r_0198_5_complex; r_0198_6_complex.

Boundary reactions, cytoplasm, leaves the system: r_0199_1_complex; r_0199_2_complex; r_0201_complex; r_0202_complex; r_0203_complex; r_0204_fwd_complex; r_0204_rvs_complex; r_0205_complex; r_0206_complex; r_0207_fwd_complex; r_0207_rvs_complex; r_0208_fwd_complex; r_0208_rvs_complex; r_0209_complex; r_0210_complex; r_0211_1_complex; r_0211_2_complex; r_0212_complex; r_0213_complex; r_0214_complex; r_0215_complex; r_0216_fwd_complex; r_0216_rvs_complex; r_0217_complex; r_0218_fwd_complex; r_0218_rvs_complex; r_0219_complex; r_0220_complex; r_0221_complex; r_0222_complex; r_0223_complex; r_0224_complex; r_0225_complex; r_0226_1_complex; r_0226_2_complex; r_0226_3_complex; r_0227_1_complex; r_0227_2_complex; r_0227_3_complex; r_0228_complex; r_0229_fwd_complex; r_0229_rvs_complex; r_0230_complex; r_0231_complex; r_0233_complex; r_0234_complex; r_0235_complex; r_0236_complex; r_0237_complex; r_0238_complex; r_0239_complex; r_0240_complex; r_0241_complex; r_0242_complex; r_0243_complex; r_0244_complex; r_0249_fwd_complex; r_0249_rvs_complex; r_0250_complex; r_0252_1_complex; r_0252_2_complex; r_0253_complex; r_0254_complex; r_0255_complex; r_0256_complex; r_0259_complex; r_0260_complex; r_0261_complex; r_0262_complex; r_0263_1_complex; r_0263_2_complex; r_0264_1_complex; r_0264_2_complex; r_0265_1_complex; r_0265_2_complex; r_0266_1_complex; r_0266_2_complex; r_0267_complex; r_0268_complex; r_0269_complex; r_0270_complex; r_0271_1_complex; r_0271_2_complex; r_0272_1_complex; r_0272_2_complex; r_0272_3_complex; r_0273_complex; r_0274_complex; r_0278_complex; r_0279_complex; r_0280_fwd_complex; r_0280_rvs_complex; r_0281_1_complex; r_0281_2_complex; r_0282_1_complex; r_0282_2_complex; r_0283_1_complex; r_0283_2_complex; r_0284_1_complex; r_0284_2_complex; r_0285_1_complex; r_0285_2_complex; r_0286_1_complex; r_0286_2_complex; r_0287_1_complex; r_0287_2_complex; r_0288_1_complex; r_0288_2_complex; r_0289_1_complex; r_0289_2_complex; r_0290_1_complex; r_0290_2_complex; r_0291_1_complex; r_0291_2_complex; r_0292_1_complex; r_0292_2_complex; r_0293_1_complex; r_0293_2_complex; r_0294_1_fwd_complex; r_0294_1_rvs_complex; r_0294_2_fwd_complex; r_0294_2_rvs_complex; r_0295_1_fwd_complex; r_0295_1_rvs_complex; r_0295_2_fwd_complex; r_0295_2_rvs_complex; r_0296_1_complex; r_0296_2_complex; r_0297_1_complex; r_0297_2_complex; r_0298_1_complex; r_0298_2_complex; r_0299_1_complex; r_0299_2_complex; r_0300_1_complex; r_0300_2_complex; r_0301_complex; r_0302_fwd_complex; r_0302_rvs_complex; r_0303_fwd_complex; r_0303_rvs_complex; r_0304_complex; r_0306_1_complex; r_0306_2_complex; r_0307_1_complex; r_0307_2_complex; r_0308_1_complex; r_0308_2_complex; r_0309_complex; r_0310_complex.

Boundary reactions, cytoplasm, leaves the system: r_0311_complex; r_0312_complex; r_0313_complex; r_0314_complex; r_0315_complex; r_0317_complex; r_0318_complex; r_0319_fwd_complex; r_0319_rvs_complex; r_0320_complex; r_0321_complex; r_0322_fwd_complex; r_0322_rvs_complex; r_0323_1_complex; r_0323_2_complex; r_0326_fwd_complex; r_0326_rvs_complex; r_0327_complex; r_0328_complex; r_0329_complex; r_0330_fwd_complex; r_0330_rvs_complex; r_0331_complex; r_0332_complex; r_0334_complex; r_0335_fwd_complex; r_0335_rvs_complex; r_0340_fwd_complex; r_0340_rvs_complex; r_0341_fwd_complex; r_0341_rvs_complex; r_0342_complex; r_0343_complex; r_0344_complex; r_0345_complex; r_0346_complex; r_0347_complex; r_0348_complex; r_0349_fwd_complex; r_0349_rvs_complex; r_0350_complex; r_0351_complex; r_0352_complex; r_0353_complex; r_0354_1_complex; r_0354_2_complex; r_0355_complex; r_0356_fwd_complex; r_0356_rvs_complex; r_0357_complex; r_0358_complex; r_0359_complex; r_0360_complex; r_0361_complex; r_0362_1_complex; r_0362_2_complex; r_0362_3_complex; r_0362_4_complex; r_0363_complex; r_0364_1_complex; r_0364_2_complex; r_0365_complex; r_0366_1_fwd_complex; r_0366_1_rvs_complex; r_0366_2_fwd_complex; r_0366_2_rvs_complex; r_0366_3_fwd_complex; r_0366_3_rvs_complex; r_0366_4_fwd_complex; r_0366_4_rvs_complex; r_0366_5_fwd_complex; r_0366_5_rvs_complex; r_0368_1_complex; r_0368_2_complex; r_0369_complex; r_0370_1_complex; r_0370_2_complex; r_0370_3_complex; r_0370_4_complex; r_0370_5_complex; r_0373_complex; r_0399_fwd_complex; r_0399_rvs_complex; r_0400_fwd_complex; r_0400_rvs_complex; r_0402_fwd_complex; r_0402_rvs_complex; r_0410_fwd_complex; r_0410_rvs_complex; r_0412_fwd_complex; r_0412_rvs_complex; r_0436_complex; r_0437_1_complex; r_0437_2_complex; r_0438_1_complex; r_0438_2_complex; r_0438_3_complex; r_0438_4_complex; r_0438_5_complex; r_0439_1_complex; r_0439_2_complex; r_0440_complex; r_0441_complex; r_0442_complex; r_0443_complex; r_0445_complex; r_0446_fwd_complex; r_0446_rvs_complex; r_0447_fwd_complex; r_0447_rvs_complex; r_0448_1_complex; r_0448_2_complex; r_0449_complex; r_0450_fwd_complex; r_0450_rvs_complex; r_0451_fwd_complex; r_0451_rvs_complex; r_0452_fwd_complex; r_0452_rvs_complex; r_0453_complex; r_0454_fwd_complex; r_0454_rvs_complex; r_0455_fwd_complex; r_0455_rvs_complex; r_0457_complex; r_0458_complex; r_0459_complex; r_0460_complex; r_0462_complex; r_0463_complex; r_0464_complex; r_0466_complex; r_0467_fwd_complex; r_0467_rvs_complex; r_0468_complex; r_0469_complex; r_0470_complex; r_0471_1_complex; r_0471_2_complex; r_0472_complex; r_0473_complex; r_0475_1_complex; r_0475_2_complex; r_0476_complex; r_0477_1_complex; r_0477_2_complex; r_0478_complex; r_0479_complex; r_0480_complex; r_0481_1_complex.

Boundary reactions, cytoplasm, leaves the system: r_0481_2_complex; r_0481_3_complex; r_0481_4_complex; r_0482_complex; r_0483_1_fwd_complex; r_0483_1_rvs_complex; r_0483_2_fwd_complex; r_0483_2_rvs_complex; r_0483_3_fwd_complex; r_0483_3_rvs_complex; r_0483_4_fwd_complex; r_0483_4_rvs_complex; r_0483_5_fwd_complex; r_0483_5_rvs_complex; r_0483_6_fwd_complex; r_0483_6_rvs_complex; r_0484_fwd_complex; r_0484_rvs_complex; r_0485_complex; r_0486_1_fwd_complex; r_0486_1_rvs_complex; r_0486_2_fwd_complex; r_0486_2_rvs_complex; r_0486_3_fwd_complex; r_0486_3_rvs_complex; r_0487_complex; r_0488_complex; r_0489_1_complex; r_0489_2_complex; r_0490_complex; r_0491_1_complex; r_0491_2_complex; r_0492_complex; r_0497_complex; r_0499_complex; r_0501_complex; r_0502_fwd_complex; r_0502_rvs_complex; r_0503_fwd_complex; r_0503_rvs_complex; r_0504_complex; r_0505_1_complex; r_0505_2_complex; r_0506_complex; r_0507_complex; r_0508_complex; r_0509_complex; r_0510_1_complex; r_0510_2_complex; r_0510_3_complex; r_0510_4_complex; r_0511_complex; r_0512_1_complex; r_0512_2_complex; r_0514_complex; r_0518_fwd_complex; r_0518_rvs_complex; r_0519_fwd_complex; r_0519_rvs_complex; r_0520_fwd_complex; r_0520_rvs_complex; r_0521_fwd_complex; r_0521_rvs_complex; r_0522_fwd_complex; r_0522_rvs_complex; r_0523_1_fwd_complex; r_0523_1_rvs_complex; r_0523_2_fwd_complex; r_0523_2_rvs_complex; r_0524_complex; r_0525_complex; r_0526_complex; r_0527_complex; r_0528_complex; r_0529_fwd_complex; r_0529_rvs_complex; r_0530_1_complex; r_0530_2_complex; r_0531_complex; r_0532_complex; r_0533_1_complex; r_0533_2_complex; r_0533_3_complex; r_0534_1_complex; r_0534_2_complex; r_0534_3_complex; r_0534_4_complex; r_0535_1_complex; r_0535_2_complex; r_0535_3_complex; r_0536_complex; r_0537_complex; r_0538_complex; r_0539_complex; r_0540_complex; r_0541_complex; r_0542_1_fwd_complex; r_0542_1_rvs_complex; r_0542_2_fwd_complex; r_0542_2_rvs_complex; r_0543_1_complex; r_0543_2_complex; r_0544_1_complex; r_0544_2_complex; r_0545_complex; r_0546_complex; r_0547_complex; r_0548_complex; r_0549_complex; r_0550_1_complex; r_0550_2_complex; r_0551_complex; r_0552_1_complex; r_0552_2_complex; r_0553_complex; r_0554_complex; r_0555_complex; r_0556_complex; r_0557_complex; r_0558_1_complex; r_0558_2_complex; r_0559_complex; r_0560_complex; r_0561_1_complex; r_0561_2_complex; r_0561_3_complex; r_0562_complex; r_0563_complex; r_0564_complex; r_0565_1_complex; r_0565_2_complex; r_0565_3_complex; r_0566_complex; r_0567_1_complex; r_0567_2_complex; r_0567_3_complex; r_0568_complex; r_0569_complex; r_0570_1_fwd_complex; r_0570_1_rvs_complex; r_0570_2_fwd_complex; r_0570_2_rvs_complex; r_0571_complex; r_0572_complex; r_0573_complex; r_0574_complex; r_0575_complex; r_0596_complex; r_0597_complex; r_0598_complex.

Boundary reactions, cytoplasm, leaves the system: r_0599_complex; r_0600_complex; r_0601_complex; r_0602_complex; r_0603_complex; r_0604_complex; r_0605_complex; r_0606_complex; r_0607_complex; r_0608_complex; r_0609_complex; r_0610_complex; r_0611_complex; r_0612_complex; r_0613_complex; r_0614_complex; r_0615_complex; r_0616_complex; r_0617_complex; r_0618_complex; r_0619_complex; r_0620_complex; r_0621_complex; r_0622_complex; r_0623_complex; r_0624_complex; r_0625_complex; r_0626_complex; r_0627_complex; r_0628_complex; r_0629_complex; r_0630_complex; r_0631_complex; r_0632_complex; r_0633_complex; r_0634_complex; r_0635_complex; r_0636_complex; r_0637_complex; r_0638_complex; r_0639_complex; r_0640_complex; r_0641_complex; r_0642_complex; r_0643_complex; r_0644_complex; r_0645_complex; r_0646_complex; r_0647_complex; r_0648_complex; r_0649_complex; r_0650_complex; r_0651_complex; r_0652_complex; r_0653_complex; r_0654_complex; r_0655_complex; r_0656_complex; r_0657_complex; r_0658_complex; r_0659_fwd_complex; r_0659_rvs_complex; r_0661_complex; r_0662_complex; r_0663_fwd_complex; r_0663_rvs_complex; r_0664_fwd_complex; r_0664_rvs_complex; r_0665_complex; r_0666_complex; r_0667_fwd_complex; r_0667_rvs_complex; r_0668_fwd_complex; r_0668_rvs_complex; r_0669_complex; r_0670_complex; r_0671_complex; r_0672_fwd_complex; r_0672_rvs_complex; r_0673_fwd_complex; r_0673_rvs_complex; r_0674_fwd_complex; r_0674_rvs_complex; r_0675_complex; r_0676_fwd_complex; r_0676_rvs_complex; r_0678_complex; r_0679_complex; r_0680_1_complex; r_0680_2_complex; r_0680_3_complex; r_0680_4_complex; r_0681_complex; r_0682_complex; r_0683_complex; r_0687_complex; r_0688_1_complex; r_0688_2_complex; r_0689_complex; r_0690_complex; r_0691_complex; r_0692_complex; r_0693_complex; r_0694_complex; r_0695_complex; r_0696_complex; r_0697_complex; r_0698_complex; r_0699_fwd_complex; r_0699_rvs_complex; r_0700_fwd_complex; r_0700_rvs_complex; r_0701_complex; r_0702_complex; r_0703_fwd_complex; r_0703_rvs_complex; r_0704_fwd_complex; r_0704_rvs_complex; r_0705_fwd_complex; r_0705_rvs_complex; r_0706_fwd_complex; r_0706_rvs_complex; r_0707_fwd_complex; r_0707_rvs_complex; r_0708_fwd_complex; r_0708_rvs_complex; r_0711_complex; r_0712_complex; r_0713_fwd_complex; r_0713_rvs_complex; r_0714_fwd_complex; r_0714_rvs_complex; r_0715_fwd_complex; r_0715_rvs_complex; r_0716_1_complex; r_0716_2_complex; r_0717_complex; r_0718_complex; r_0719_complex; r_0721_fwd_complex; r_0721_rvs_complex; r_0722_complex; r_0723_fwd_complex; r_0723_rvs_complex; r_0724_fwd_complex; r_0724_rvs_complex; r_0725_fwd_complex; r_0725_rvs_complex; r_0726_1_complex; r_0726_2_complex.

Boundary reactions, cytoplasm, leaves the system: r_0727_complex; r_0728_complex; r_0729_complex; r_0730_complex; r_0731_complex; r_0732_fwd_complex; r_0732_rvs_complex; r_0733_fwd_complex; r_0733_rvs_complex; r_0734_complex; r_0735_complex; r_0736_complex; r_0737_complex; r_0738_complex; r_0739_complex; r_0747_1_complex; r_0747_2_complex; r_0748_1_complex; r_0748_2_complex; r_0749_1_complex; r_0749_2_complex; r_0750_1_complex; r_0750_2_complex; r_0751_1_complex; r_0751_2_complex; r_0752_1_complex; r_0752_2_complex; r_0753_1_complex; r_0753_2_complex; r_0754_1_complex; r_0754_2_complex; r_0755_1_complex; r_0755_2_complex; r_0756_1_complex; r_0756_2_complex; r_0757_1_complex; r_0757_2_complex; r_0758_complex; r_0759_complex; r_0760_fwd_complex; r_0760_rvs_complex; r_0761_1_fwd_complex; r_0761_1_rvs_complex; r_0761_2_fwd_complex; r_0761_2_rvs_complex; r_0762_complex; r_0763_complex; r_0764_complex; r_0765_1_complex; r_0765_2_complex; r_0766_1_complex; r_0766_2_complex; r_0766_3_complex; r_0767_1_complex; r_0767_2_complex; r_0767_3_complex; r_0767_4_complex; r_0767_5_complex; r_0768_complex; r_0769_fwd_complex; r_0769_rvs_complex; r_0770_1_complex; r_0770_2_complex; r_0771_1_complex; r_0771_2_complex; r_0772_1_complex; r_0772_2_complex; r_0772_3_complex; r_0773_complex; r_0774_complex; r_0775_complex; r_0781_complex; r_0782_complex; r_0783_1_complex; r_0783_2_complex; r_0784_1_complex; r_0784_2_complex; r_0785_1_complex; r_0785_2_complex; r_0786_complex; r_0787_complex; r_0788_complex; r_0789_complex; r_0790_complex; r_0791_complex; r_0792_complex; r_0793_complex; r_0795_complex; r_0796_complex; r_0797_complex; r_0798_complex; r_0799_complex; r_0800_complex; r_0801_complex; r_0802_fwd_complex; r_0802_rvs_complex; r_0803_fwd_complex; r_0803_rvs_complex; r_0804_1_complex; r_0804_2_complex; r_0804_3_complex; r_0805_complex; r_0806_complex; r_0807_complex; r_0810_complex; r_0811_complex; r_0812_complex; r_0813_complex; r_0815_1_fwd_complex; r_0815_1_rvs_complex; r_0815_2_fwd_complex; r_0815_2_rvs_complex; r_0815_3_fwd_complex; r_0815_3_rvs_complex; r_0816_complex; r_0817_complex; r_0818_complex; r_0819_complex; r_0820_1_fwd_complex; r_0820_1_rvs_complex; r_0820_2_fwd_complex; r_0820_2_rvs_complex; r_0821_complex; r_0831_complex; r_0832_complex; r_0841_complex; r_0842_complex; r_0843_complex; r_0844_complex; r_0845_complex; r_0847_complex; r_0848_complex; r_0849_complex; r_0850_complex; r_0851_fwd_complex; r_0851_rvs_complex; r_0852_complex; r_0853_complex; r_0854_complex; r_0855_complex; r_0882_fwd_complex; r_0882_rvs_complex; r_0883_1_complex; r_0883_2_complex; r_0884_complex; r_0885_complex; r_0886_1_complex; r_0886_2_complex; r_0887_1_complex; r_0887_2_complex.

Boundary reactions, cytoplasm, leaves the system: r_0888_1_fwd_complex; r_0888_1_rvs_complex; r_0888_2_fwd_complex; r_0888_2_rvs_complex; r_0889_1_complex; r_0889_2_complex; r_0890_fwd_complex; r_0890_rvs_complex; r_0891_1_complex; r_0891_2_complex; r_0892_fwd_complex; r_0892_rvs_complex; r_0893_1_fwd_complex; r_0893_1_rvs_complex; r_0893_2_fwd_complex; r_0893_2_rvs_complex; r_0902_fwd_complex; r_0902_rvs_complex; r_0903_1_complex; r_0903_2_complex; r_0903_3_complex; r_0904_complex; r_0905_complex; r_0906_1_complex; r_0906_2_complex; r_0906_3_complex; r_0906_4_complex; r_0907_1_fwd_complex; r_0907_1_rvs_complex; r_0907_2_fwd_complex; r_0907_2_rvs_complex; r_0907_3_fwd_complex; r_0907_3_rvs_complex; r_0908_complex; r_0909_complex; r_0910_complex; r_0911_complex; r_0912_1_fwd_complex; r_0912_1_rvs_complex; r_0912_2_fwd_complex; r_0912_2_rvs_complex; r_0913_complex; r_0914_complex; r_0915_complex; r_0916_1_complex; r_0916_2_complex; r_0916_3_complex; r_0916_4_complex; r_0916_5_complex; r_0917_complex; r_0918_complex; r_0919_complex; r_0920_complex; r_0921_complex; r_0922_complex; r_0929_complex; r_0935_complex; r_0936_complex; r_0937_complex; r_0938_complex; r_0939_complex; r_0940_complex; r_0941_complex; r_0942_complex; r_0943_complex; r_0949_fwd_complex; r_0949_rvs_complex; r_0950_fwd_complex; r_0950_rvs_complex; r_0951_fwd_complex; r_0951_rvs_complex; r_0953_complex; r_0954_complex; r_0955_fwd_complex; r_0955_rvs_complex; r_0956_complex; r_0957_complex; r_0958_1_complex; r_0958_2_complex; r_0959_1_complex; r_0959_2_complex; r_0959_3_complex; r_0960_1_complex; r_0960_2_complex; r_0960_3_complex; r_0961_complex; r_0962_1_complex; r_0962_2_complex; r_0963_complex; r_0964_complex; r_0965_complex; r_0966_complex; r_0967_complex; r_0968_complex; r_0969_complex; r_0970_complex; r_0971_complex; r_0972_complex; r_0973_complex; r_0974_1_complex; r_0974_2_complex; r_0974_3_complex; r_0974_4_complex; r_0975_1_complex; r_0975_2_complex; r_0975_3_complex; r_0975_4_complex; r_0976_1_complex; r_0976_2_complex; r_0976_3_complex; r_0976_4_complex; r_0977_1_complex; r_0977_2_complex; r_0977_3_complex; r_0977_4_complex; r_0978_1_complex; r_0978_2_complex; r_0978_3_complex; r_0978_4_complex; r_0979_1_complex; r_0979_2_complex; r_0979_3_complex; r_0979_4_complex; r_0982_fwd_complex; r_0982_rvs_complex; r_0983_complex; r_0984_fwd_complex; r_0984_rvs_complex; r_0985_complex; r_0986_complex; r_0987_fwd_complex; r_0987_rvs_complex; r_0988_complex; r_0989_complex; r_0990_fwd_complex; r_0990_rvs_complex; r_0992_1_complex; r_0992_2_complex; r_0993_1_complex; r_0993_2_complex; r_0995_1_complex; r_0995_2_complex; r_0996_complex; r_0997_complex; r_0998_complex; r_0999_complex; r_1000_fwd_complex; r_1000_rvs_complex; r_1001_complex; r_1002_complex.

Boundary reactions, cytoplasm, leaves the system: r_1003_complex; r_1004_1_complex; r_1004_2_complex; r_1005_1_complex; r_1005_2_complex; r_1006_1_complex; r_1006_2_complex; r_1007_1_complex; r_1007_2_complex; r_1010_complex; r_1011_complex; r_1012_complex; r_1021_1_fwd_complex; r_1021_1_rvs_complex; r_1021_2_fwd_complex; r_1021_2_rvs_complex; r_1021_3_fwd_complex; r_1021_3_rvs_complex; r_1022_complex; r_1023_complex; r_1024_complex; r_1025_complex; r_1026_complex; r_1027_complex; r_1028_complex; r_1029_complex; r_1030_complex; r_1031_1_fwd_complex; r_1031_1_rvs_complex; r_1031_2_fwd_complex; r_1031_2_rvs_complex; r_1032_complex; r_1033_complex; r_1034_complex; r_1035_complex; r_1036_complex; r_1037_1_complex; r_1037_2_complex; r_1038_1_complex; r_1038_2_complex; r_1038_3_complex; r_1039_1_complex; r_1039_2_complex; r_1040_complex; r_1041_complex; r_1042_complex; r_1043_complex; r_1045_complex; r_1046_complex; r_1047_complex; r_1048_1_fwd_complex; r_1048_1_rvs_complex; r_1048_2_fwd_complex; r_1048_2_rvs_complex; r_1049_1_fwd_complex; r_1049_1_rvs_complex; r_1049_2_fwd_complex; r_1049_2_rvs_complex; r_1050_1_fwd_complex; r_1050_1_rvs_complex; r_1050_2_fwd_complex; r_1050_2_rvs_complex; r_1051_1_complex; r_1051_2_complex; r_1054_fwd_complex; r_1054_rvs_complex; r_1055_complex; r_1056_complex; r_1057_complex; r_1058_complex; r_1063_fwd_complex; r_1063_rvs_complex; r_1065_complex; r_1066_complex; r_1067_complex; r_1068_complex; r_1069_fwd_complex; r_1069_rvs_complex; r_1070_fwd_complex; r_1070_rvs_complex; r_1071_fwd_complex; r_1071_rvs_complex; r_1072_complex; r_1073_complex; r_1074_complex; r_1075_complex; r_1076_complex; r_1077_1_complex; r_1077_2_complex; r_1078_1_complex; r_1078_2_complex; r_1079_complex; r_1080_complex; r_1081_complex; r_1082_complex; r_1083_complex; r_1084_1_fwd_complex; r_1084_1_rvs_complex; r_1084_2_fwd_complex; r_1084_2_rvs_complex; r_1085_complex; r_1086_complex; r_1087_fwd_complex; r_1087_rvs_complex; r_1088_fwd_complex; r_1088_rvs_complex; r_1089_complex; r_1090_complex; r_1091_complex; r_1092_complex; r_1093_complex; r_1094_complex; r_1095_1_fwd_complex; r_1095_1_rvs_complex; r_1095_2_fwd_complex; r_1095_2_rvs_complex; r_1095_3_fwd_complex; r_1095_3_rvs_complex; r_1095_4_fwd_complex; r_1095_4_rvs_complex; r_1099_1_fwd_complex; r_1099_1_rvs_complex; r_1099_2_fwd_complex; r_1099_2_rvs_complex; r_1101_1_complex; r_1101_2_complex; r_1102_complex; r_1104_fwd_complex; r_1104_rvs_complex; r_1106_fwd_complex; r_1106_rvs_complex; r_1108_1_complex; r_1108_2_complex; r_1108_3_complex; r_1108_4_complex; r_1109_complex; r_1110_1_fwd_complex; r_1110_1_rvs_complex; r_1110_2_fwd_complex; r_1110_2_rvs_complex; r_1110_3_fwd_complex; r_1110_3_rvs_complex; r_1111_complex; r_1112_fwd_complex; r_1112_rvs_complex; r_1113_complex; r_1114_complex; r_1115_1_fwd_complex; r_1115_1_rvs_complex; r_1115_2_fwd_complex.

Boundary reactions, cytoplasm, leaves the system: r_1115_2_rvs_complex; r_1115_3_fwd_complex; r_1115_3_rvs_complex; r_1115_4_fwd_complex; r_1115_4_rvs_complex; r_1116_complex; r_1118_complex; r_1119_complex; r_1120_complex; r_1125_complex; r_1126_fwd_complex; r_1126_rvs_complex; r_1127_fwd_complex; r_1127_rvs_complex; r_1128_fwd_complex; r_1128_rvs_complex; r_1129_complex; r_1130_complex; r_1131_complex; r_1132_complex; r_1133_1_complex; r_1133_2_complex; r_1133_3_complex; r_1133_4_complex; r_1134_1_complex; r_1134_10_complex; r_1134_11_complex; r_1134_12_complex; r_1134_13_complex; r_1134_14_complex; r_1134_15_complex; r_1134_2_complex; r_1134_3_complex; r_1134_4_complex; r_1134_5_complex; r_1134_6_complex; r_1134_7_complex; r_1134_8_complex; r_1134_9_complex; r_1135_1_complex; r_1135_2_complex; r_1135_3_complex; r_1135_4_complex; r_1135_5_complex; r_1135_6_complex; r_1136_fwd_complex; r_1136_rvs_complex; r_1139_1_complex; r_1139_10_complex; r_1139_11_complex; r_1139_12_complex; r_1139_13_complex; r_1139_14_complex; r_1139_15_complex; r_1139_2_complex; r_1139_3_complex; r_1139_4_complex; r_1139_5_complex; r_1139_6_complex; r_1139_7_complex; r_1139_8_complex; r_1139_9_complex; r_1146_1_fwd_complex; r_1146_1_rvs_complex; r_1146_2_fwd_complex; r_1146_2_rvs_complex; r_1147_1_fwd_complex; r_1147_1_rvs_complex; r_1147_2_fwd_complex; r_1147_2_rvs_complex; r_1148_1_fwd_complex; r_1148_1_rvs_complex; r_1148_2_fwd_complex; r_1148_2_rvs_complex; r_1149_fwd_complex; r_1149_rvs_complex; r_1151_complex; r_1161_1_fwd_complex; r_1161_1_rvs_complex; r_1161_2_fwd_complex; r_1161_2_rvs_complex; r_1162_1_fwd_complex; r_1162_1_rvs_complex; r_1162_2_fwd_complex; r_1162_2_rvs_complex; r_1165_complex; r_1166_1_complex; r_1166_10_complex; r_1166_11_complex; r_1166_12_complex; r_1166_13_complex; r_1166_14_complex; r_1166_15_complex; r_1166_16_complex; r_1166_17_complex; r_1166_18_complex; r_1166_19_complex; r_1166_2_complex; r_1166_20_complex; r_1166_3_complex; r_1166_4_complex; r_1166_5_complex; r_1166_6_complex; r_1166_7_complex; r_1166_8_complex; r_1166_9_complex; r_1167_complex; r_1168_1_fwd_complex; r_1168_1_rvs_complex; r_1168_2_fwd_complex; r_1168_2_rvs_complex; r_1169_fwd_complex; r_1169_rvs_complex; r_1170_fwd_complex; r_1170_rvs_complex; r_1171_1_complex; r_1171_2_complex; r_1171_3_complex; r_1172_1_complex; r_1172_2_complex; r_1173_1_fwd_complex; r_1173_1_rvs_complex; r_1173_2_fwd_complex; r_1173_2_rvs_complex; r_1173_3_fwd_complex; r_1173_3_rvs_complex; r_1173_4_fwd_complex; r_1173_4_rvs_complex; r_1173_5_fwd_complex; r_1173_5_rvs_complex; r_1175_complex; r_1176_1_fwd_complex; r_1176_1_rvs_complex; r_1176_2_fwd_complex; r_1176_2_rvs_complex; r_1176_3_fwd_complex; r_1176_3_rvs_complex; r_1176_4_fwd_complex; r_1176_4_rvs_complex; r_1177_1_complex; r_1177_2_complex; r_1178_1_complex; r_1178_2_complex; r_1179_1_complex; r_1179_2_complex; r_1183_1_fwd_complex; r_1183_1_rvs_complex; r_1183_2_fwd_complex; r_1183_2_rvs_complex; r_1183_3_fwd_complex.

Boundary reactions, cytoplasm, leaves the system: r_1183_3_rvs_complex; r_1183_4_fwd_complex; r_1183_4_rvs_complex; r_1183_5_fwd_complex; r_1183_5_rvs_complex; r_1183_6_fwd_complex; r_1183_6_rvs_complex; r_1183_7_fwd_complex; r_1183_7_rvs_complex; r_1184_1_fwd_complex; r_1184_1_rvs_complex; r_1184_2_fwd_complex; r_1184_2_rvs_complex; r_1184_3_fwd_complex; r_1184_3_rvs_complex; r_1185_1_complex; r_1185_2_complex; r_1186_1_fwd_complex; r_1186_1_rvs_complex; r_1186_2_fwd_complex; r_1186_2_rvs_complex; r_1186_3_fwd_complex; r_1186_3_rvs_complex; r_1186_4_fwd_complex; r_1186_4_rvs_complex; r_1187_complex; r_1188_1_complex; r_1188_2_complex; r_1189_complex; r_1190_1_fwd_complex; r_1190_1_rvs_complex; r_1190_2_fwd_complex; r_1190_2_rvs_complex; r_1190_3_fwd_complex; r_1190_3_rvs_complex; r_1191_fwd_complex; r_1191_rvs_complex; r_1192_1_fwd_complex; r_1192_1_rvs_complex; r_1192_2_fwd_complex; r_1192_2_rvs_complex; r_1192_3_fwd_complex; r_1192_3_rvs_complex; r_1192_4_fwd_complex; r_1192_4_rvs_complex; r_1192_5_fwd_complex; r_1192_5_rvs_complex; r_1192_6_fwd_complex; r_1192_6_rvs_complex; r_1192_7_fwd_complex; r_1192_7_rvs_complex; r_1193_complex; r_1194_complex; r_1195_complex; r_1196_1_fwd_complex; r_1196_1_rvs_complex; r_1196_2_fwd_complex; r_1196_2_rvs_complex; r_1196_3_fwd_complex; r_1196_3_rvs_complex; r_1196_4_fwd_complex; r_1196_4_rvs_complex; r_1197_complex; r_1198_1_complex; r_1198_2_complex; r_1199_1_fwd_complex; r_1199_1_rvs_complex; r_1199_2_fwd_complex; r_1199_2_rvs_complex; r_1199_3_fwd_complex; r_1199_3_rvs_complex; r_1199_4_fwd_complex; r_1199_4_rvs_complex; r_1200_1_complex; r_1200_2_complex; r_1200_3_complex; r_1200_4_complex; r_1201_1_fwd_complex; r_1201_1_rvs_complex; r_1201_2_fwd_complex; r_1201_2_rvs_complex; r_1201_3_fwd_complex; r_1201_3_rvs_complex; r_1202_fwd_complex; r_1202_rvs_complex; r_1203_complex; r_1204_1_complex; r_1204_2_complex; r_1205_1_fwd_complex; r_1205_1_rvs_complex; r_1205_2_fwd_complex; r_1205_2_rvs_complex; r_1205_3_fwd_complex; r_1205_3_rvs_complex; r_1205_4_fwd_complex; r_1205_4_rvs_complex; r_1205_5_fwd_complex; r_1205_5_rvs_complex; r_1206_fwd_complex; r_1206_rvs_complex; r_1207_complex; r_1208_fwd_complex; r_1208_rvs_complex; r_1209_complex; r_1210_1_complex; r_1210_2_complex; r_1211_1_fwd_complex; r_1211_1_rvs_complex; r_1211_2_fwd_complex; r_1211_2_rvs_complex; r_1211_3_fwd_complex; r_1211_3_rvs_complex; r_1211_4_fwd_complex; r_1211_4_rvs_complex; r_1211_5_fwd_complex; r_1211_5_rvs_complex; r_1211_6_fwd_complex; r_1211_6_rvs_complex; r_1212_1_complex; r_1212_2_complex; r_1212_3_complex; r_1212_4_complex; r_1213_1_fwd_complex; r_1213_1_rvs_complex; r_1213_2_fwd_complex; r_1213_2_rvs_complex; r_1214_1_fwd_complex; r_1214_1_rvs_complex; r_1214_2_fwd_complex; r_1214_2_rvs_complex; r_1214_3_fwd_complex; r_1214_3_rvs_complex; r_1214_4_fwd_complex; r_1214_4_rvs_complex; r_1214_5_fwd_complex; r_1214_5_rvs_complex; r_1214_6_fwd_complex; r_1214_6_rvs_complex; r_1214_7_fwd_complex; r_1214_7_rvs_complex; r_1215_1_fwd_complex; r_1215_1_rvs_complex; r_1215_2_fwd_complex; r_1215_2_rvs_complex; r_1215_3_fwd_complex; r_1215_3_rvs_complex; r_1215_4_fwd_complex; r_1215_4_rvs_complex; r_1215_5_fwd_complex; r_1215_5_rvs_complex.